One subsystem of Path2Models BMID000000142221, a genome-scale metabolic model of Corynebacterium pseudotuberculosis (strain 1002): 4 reactions and 3 genes.
The model assigns no subsystems; reactions are grouped by the KEGG pathway of their KEGG reaction, so a group may be only a fragment of its pathway. Arrows are two-way because the pipeline did not curate directions.

- acetate + L-cysteine zwitterion ⇌ O-acetyl-L-serine zwitterion + hydrogen sulfide in the intracellular. O3-acetyl-L-serine:hydrogen-sulfide 2-amino-2-carboxyethyltransferase (EC 2.5.1.47, 2.5.1.49, 2.5.1.65, 4.2.99.8), encoded by Cp1002_1699. KEGG R00897.
- CoA + O-acetyl-L-serine zwitterion ⇌ acetyl-CoA(4-) + L-serine in the intracellular. acetyl-CoA:L-serine O-acetyltransferase (EC 2.3.1.30), encoded by Cp1002_1700. KEGG R00586.
- H2O + 3'-phosphoadenosine-5'-phosphosulfate ⇌ adenosine 5'-phosphosulfate + phosphate in the intracellular. 3'-Phospho-5'-adenylyl sulfate 3'-phosphohydrolase (EC 3.1.3.7), encoded by Cp1002_0633. KEGG R00508.
- H(+) + 3'-phosphoadenosine-5'-phosphosulfate + ADP ⇌ adenosine 5'-phosphosulfate + ATP in the intracellular. ATP:adenylylsulfate 3'-phosphotransferase (EC 2.7.1.25), encoded by Cp1002_0633. KEGG R00509.

Genes: Cp1002_1699, Cp1002_1700, Cp1002_0633

Subsystem: Sulfur metabolism